Glycerolipid metabolism in an organism or community that the file does not name
Subsystem of AAA041L13 (joshamilton/Hamilton_acI_2017), a genome-scale metabolic model of an organism or community that the file does not name. It holds 3 reactions and 4 genes.
The model file names no subsystems; reactions are grouped by the subsystem or pathway that their identifiers have in BiGG, VMH, KEGG or MetaCyc, so a group may be only a fragment of its pathway.

- Glycerol <-> D-Glyceraldehyde in the cytosol. Glycerol:NAD+ oxidoreductase (EC 1.1.1.-, 1.1.1.1, 1.1.1.21), encoded by AAA041L13_CDS_1816.
- D-Glyceraldehyde -> Glycerate in the cytosol. D-Glyceraldehyde:NAD+ oxidoreductase (EC 1.2.1.3), encoded by AAA041L13_CDS_1629 or AAA041L13_CDS_1628.
- Glycerol <-> Glycerol-3-phosphate in the cytosol. ATP:glycerol 3-phosphotransferase (EC 2.7.1.30), encoded by AAA041L13_CDS_1686.

Genes: AAA041L13_CDS_1816, AAA041L13_CDS_1686, AAA041L13_CDS_1629, AAA041L13_CDS_1628